Pathway: Aminobenzoate degradation - Clostridium sp. OS1-26
KEGG pathway cloo00627
Organism: Clostridium sp. OS1-26 (Prokaryotes > Bacteria > Clostridia > Clostridium)
The steps and any description are KEGG's general ones. This genome's genes are matched to them by orthology.
Only part of this genome's gene assignments is listed here.
Class: Metabolism > Xenobiotics biodegradation and metabolism

## Reactions
* Benzonitrile => Benzoate. Benzonitrile + 2 H2O <=> Benzoate + Ammonia (R05591, EC 3.5.5.1). Catalysed by nitrilase: RCG18_09825.
* 3-Hydroxy-5-oxohexanoate => 3-Hydroxy-5-oxohexanoyl-CoA. 3-Hydroxy-5-oxohexanoate + Acetyl-CoA <=> 3-Hydroxy-5-oxohexanoyl-CoA + Acetate (R07832, EC 2.8.3.8). Catalysed by acetate CoA/acetoacetate CoA-transferase alpha subunit: atoD (RCG18_12605).
